Pathway: Two-component system - Bacillus sp. 1NLA3E
KEGG pathway baci02020
Organism: Bacillus sp. 1NLA3E (Prokaryotes > Bacteria > Bacilli > Bacillus)
Derived from the reference map by orthology, which does not show that the pathway is active here.
Class: Environmental Information Processing > Signal transduction

[Interactions and regulation (reference wiring, genes placed by orthology)]
Orthophosphate is linked to B1NLA3E_17135 [phoR]/B1NLA3E_19065 [phoR] (relation type not given).
B1NLA3E_17135 [phoR]/B1NLA3E_19065 [phoR] activates B1NLA3E_17140 [phoB1] by phosphorylation.
B1NLA3E_17140 [phoB1] induces expression of B1NLA3E_20980 [ALP].
Nitrate/Nitrite is linked to B1NLA3E_21930 [narQ] (relation type not given).
Bacitracin/Ramoplanin A2/Vancomycin is linked to B1NLA3E_02230 [liaS] (relation type not given).
B1NLA3E_02230 [liaS] activates B1NLA3E_02235 [liaR] by phosphorylation.
B1NLA3E_02235 [liaR] induces expression of B1NLA3E_02215 [liaI], B1NLA3E_02220 [liaH], B1NLA3E_02230 [liaS] and B1NLA3E_02235 [liaR].
B1NLA3E_10930 [desK] activates B1NLA3E_10925 [desR] by phosphorylation.
B1NLA3E_10925 [desR] induces expression of B1NLA3E_10935 [FAD6].
Oxygen is linked to B1NLA3E_15010 [resE] (relation type not given).
B1NLA3E_15010 [resE] activates B1NLA3E_03160 [resD]/B1NLA3E_15015 [resD]/B1NLA3E_19525 [resD] by phosphorylation.
B1NLA3E_03160 [resD]/B1NLA3E_15015 [resD]/B1NLA3E_19525 [resD] induces expression of B1NLA3E_05870 [COX15].
B1NLA3E_22150 [vicK] activates B1NLA3E_22155 [vicR] by phosphorylation.
B1NLA3E_03605 [nreC] induces expression of B1NLA3E_03605 [nreC].
Bacitracin is linked to the complex of B1NLA3E_05385 [braE] + B1NLA3E_05380 [braD] (relation type not given).
B1NLA3E_08585 [rpoN]/B1NLA3E_19290 [rpoN]/B1NLA3E_21300 [rpoN] induces expression of B1NLA3E_16720 [pilA].
B1NLA3E_11835 [yxdK] activates B1NLA3E_11840 [yxdJ] by phosphorylation.
B1NLA3E_11840 [yxdJ] induces expression of B1NLA3E_11825 [yxdL] and B1NLA3E_11820 [yxdM].
The complex of B1NLA3E_18255 [cheA] + B1NLA3E_02430 [mcp]/B1NLA3E_18240 [mcp]/B1NLA3E_20720 [mcp] + B1NLA3E_18245 [cheW]/B1NLA3E_18250 [cheW] activates B1NLA3E_01150 [cheY]/B1NLA3E_07005 [cheY]/B1NLA3E_18260 [cheY] and B1NLA3E_18290 [cheB] by phosphorylation.
B1NLA3E_18290 [cheB] inhibits B1NLA3E_02430 [mcp]/B1NLA3E_18240 [mcp]/B1NLA3E_20720 [mcp] by demethylation.
B1NLA3E_18295 [cheR] activates B1NLA3E_02430 [mcp]/B1NLA3E_18240 [mcp]/B1NLA3E_20720 [mcp] by methylation.
B1NLA3E_19600 [arlS] activates B1NLA3E_19605 [arlR] by phosphorylation.
B1NLA3E_01675 [kinB]/B1NLA3E_07590 [kinB] activates B1NLA3E_21615 [spo0F] by phosphorylation.
B1NLA3E_11465 [kinA] activates B1NLA3E_21615 [spo0F] by phosphorylation.
Succinate/Fumarate is linked to B1NLA3E_02165 [dctS] (relation type not given).
B1NLA3E_02165 [dctS] activates B1NLA3E_02170 [dctR] by phosphorylation.
B1NLA3E_02170 [dctR] induces expression of B1NLA3E_02155 [dctA].
B1NLA3E_02160 [dctP] activates B1NLA3E_02165 [dctS].
(S)-Malate is linked to B1NLA3E_20310 [yufL] (relation type not given).
B1NLA3E_20310 [yufL] activates B1NLA3E_20305 [malR].
B1NLA3E_20305 [malR] induces expression of B1NLA3E_17200 [ME2] and B1NLA3E_02885 [maeN].
B1NLA3E_09815 [lytS] activates B1NLA3E_09820 [lytT] by phosphorylation.
Pyruvate activates B1NLA3E_09445 [pyrS].
B1NLA3E_09445 [pyrS] activates B1NLA3E_09450 [pyrR] by phosphorylation.
B1NLA3E_09450 [pyrR] induces expression of B1NLA3E_09455 [oxlT].
L-Glutamine is linked to B1NLA3E_20405 [glnK] (relation type not given).
B1NLA3E_20405 [glnK] activates B1NLA3E_20410 [glnL] by phosphorylation.
B1NLA3E_05385 [braE] activates B1NLA3E_05375 [braS].
B1NLA3E_05375 [braS] activates B1NLA3E_05370 [braR] by phosphorylation.
B1NLA3E_05370 [braR] induces expression of B1NLA3E_05380 [braD] and B1NLA3E_05385 [braE].

[Genes]
B1NLA3E_17135: signal transduction histidine kinase [K07636; EC 2.7.13.3]
B1NLA3E_19065: Two component system histidine kinase [K07636; EC 2.7.13.3]
B1NLA3E_17140: OmpR family DNA-binding response regulator [K07658]
B1NLA3E_20980: alkaline phosphatase [K01077; EC 3.1.3.1]
B1NLA3E_15925: phosphate-binding protein [K02040]
B1NLA3E_10575: peptidase S1 and S6 chymotrypsin/Hap [K04771; EC 3.4.21.107]
B1NLA3E_11930: trypsin-like serine protease, typically periplasmic, containing C-terminal PDZ domain [K04771; EC 3.4.21.107]
B1NLA3E_18210: flagellin domain-containing protein [K02406]
B1NLA3E_18055: DNA-directed RNA polymerase sigma subunit
B1NLA3E_18300: flagellar motor protein MotA [K02556]
B1NLA3E_15010: multi-sensor signal transduction histidine kinase [K07651; EC 2.7.13.3]
B1NLA3E_03160: two component transcriptional regulator [K07775]
B1NLA3E_15015: transcriptional regulator of redox response ResD (REC-wHTH) [K07775]
B1NLA3E_19525: two-component response regulator, CheY-like protein [K07775]
B1NLA3E_05870: cytochrome oxidase assembly [K02259; EC 1.17.99.9]
B1NLA3E_22150: two-component sensor histidine kinase [K07652; EC 2.7.13.3]
B1NLA3E_22155: two-component response regulator WalR [K07668]
dnaA (B1NLA3E_00005): chromosomal replication initiation protein [K02313]
B1NLA3E_05385: lipoprotein release ABC transporter permease [K19084]
B1NLA3E_05380: ABC transporter [K19083]
B1NLA3E_05375: signal transduction histidine kinase [K19081; EC 2.7.13.3]
B1NLA3E_05370: response regulator with CheY-like receiver domain and winged-helix DNA-binding domain [K19082]
B1NLA3E_19010: lysylphosphatidylglycerol synthetase [K14205; EC 2.3.2.3]
B1NLA3E_11835: sensor histidine kinase [K11633; EC 2.7.13.3]
B1NLA3E_11840: two component transcriptional regulator [K11634]
B1NLA3E_11825: ABC transporter [K11635]
B1NLA3E_11820: efflux ABC transporter permease [K11636]
B1NLA3E_07310: integral membrane sensor signal transduction histidine kinase [K18345; EC 2.7.13.3]
B1NLA3E_12145: SH3 domain-containing protein [K07260; EC 3.4.17.14]
B1NLA3E_13170: carboxypeptidase YodJ [K07260; EC 3.4.17.14]
B1NLA3E_19600: integral membrane sensor signal transduction histidine kinase [K18940; EC 2.7.13.3]
B1NLA3E_19605: two-component response regulator [K18941]
B1NLA3E_11465: PAS/PAC sensor signal transduction histidine kinase [K02491; EC 2.7.13.3]
B1NLA3E_01675: histidine kinase [K07697; EC 2.7.13.3]
B1NLA3E_02810: sporulation kinase
B1NLA3E_07590: integral membrane sensor signal transduction histidine kinase [K07697; EC 2.7.13.3]
B1NLA3E_18565: kinase-associated protein
B1NLA3E_21615: two-component response regulator [K02490]
B1NLA3E_16625: sporulation initiation phosphotransferase
B1NLA3E_15410: response regulator receiver protein [K07699]
B1NLA3E_22085: [citrate [pro-3S]-lyase] ligase [K01910; EC 6.2.1.22]
B1NLA3E_22080: citrate lyase subunit gamma [K01646]
B1NLA3E_22075: citrate lyase subunit beta [K01644; EC 4.1.3.34]
B1NLA3E_22070: citrate lyase subunit alpha [K01643; EC 2.8.3.10]
B1NLA3E_22065: holo-ACP synthase CitX [K05964; EC 2.7.7.61]
B1NLA3E_22060: triphosphoribosyl-dephospho-CoA synthase CitG [K05966; EC 2.4.2.52]
B1NLA3E_02165: signal transduction histidine kinase regulating citrate/malate metabolism [K11691; EC 2.7.13.3]
B1NLA3E_02170: hypothetical protein [K11692]
B1NLA3E_20310: sensory histidine kinase DcuS [K11614; EC 2.7.13.3]
B1NLA3E_20305: response regulator [K11615]
B1NLA3E_17200: malate dehydrogenase [K00027; EC 1.1.1.38]
B1NLA3E_02885: sodium:citrate symporter [K11616]
B1NLA3E_09815: sensor histidine kinase [K07704; EC 2.7.13.3]
B1NLA3E_09820: 30S ribosomal protein S10 [K07705]
B1NLA3E_09445: signal transduction histidine kinase, lyts [K27884; EC 2.7.13.3]
B1NLA3E_09450: two component transcriptional regulator, lyttr family protein [K27885]
B1NLA3E_09455: hypothetical protein [K08177]
B1NLA3E_21930: integral membrane sensor signal transduction histidine kinase [K07674; EC 2.7.13.3]
B1NLA3E_18050: response regulator containing a CheY-like receiver domain and an HTH DNA-binding domain [K07691]
B1NLA3E_19895: response regulator DegU [K07692]
B1NLA3E_10930: two-component sensor histidine kinase [K07778; EC 2.7.13.3]
B1NLA3E_10925: two-component response regulator DesK [K07693]
B1NLA3E_10935: fatty acid desaturase [K10255; EC 1.14.19.23, 1.14.19.45]
B1NLA3E_02230: signal transduction histidine kinase [K11617; EC 2.7.13.3]
B1NLA3E_02235: two component LuxR family transcriptional regulator [K11618]
B1NLA3E_02215: hypothetical protein [K11619]
B1NLA3E_02220: phage shock protein PspA [K11620]
B1NLA3E_02225: hypothetical protein [K11622]
B1NLA3E_03605: two-component response regulator [K07696]
B1NLA3E_21115: hypothetical protein [K02651]
B1NLA3E_21095: SAF domain-containing protein [K02279]
B1NLA3E_21090: response regulator receiver protein [K02282]
B1NLA3E_21085: type II secretion system protein E [K02283; EC 7.4.2.8]
B1NLA3E_21080: type II secretion system F domain-containing protein [K12510]
B1NLA3E_21075: type II secretion system protein [K12511]
B1NLA3E_18485: nitrogen regulatory protein P-II [K04751]
B1NLA3E_06925: glutamine synthetase [K01915; EC 6.3.1.2]
B1NLA3E_09245: glutamine synthetase [K01915; EC 6.3.1.2]
B1NLA3E_11680: glutamine synthetase [K01915; EC 6.3.1.2]
B1NLA3E_08170: acetoacetyl-CoA transferase, alpha subunit [K01034; EC 2.8.3.8, 2.8.3.9]
B1NLA3E_14080: acetate CoA-transferase subunit
B1NLA3E_08175: acetate CoA-transferase subunit beta [K01035; EC 2.8.3.8, 2.8.3.9]
B1NLA3E_14075: CoA-transferase subunit beta [K01035; EC 2.8.3.8, 2.8.3.9]
B1NLA3E_20505: acetyl-CoA acetyltransferase [K00626; EC 2.3.1.9]
B1NLA3E_21665: acetyl-CoA acetyltransferase [K00626; EC 2.3.1.9]
B1NLA3E_02155: C4-dicarboxylate transporter DctA [K11103]
B1NLA3E_08585: RNA polymerase sigma-54 factor [K03092]
B1NLA3E_19290: RNA polymerase factor sigma-54 [K03092]
B1NLA3E_21300: RNA polymerase factor sigma-54 [K03092]
B1NLA3E_16720: hypothetical protein [K02650]
B1NLA3E_14195: hydrogenase (NiFe) small subunit HydA [K06282; EC 1.12.99.6]
B1NLA3E_18350: hydrogenase (NiFe) small subunit HydA [K06282; EC 1.12.99.6]
B1NLA3E_14190: nickel-dependent hydrogenase large subunit [K06281; EC 1.12.99.6]
B1NLA3E_14185: Ni/Fe-hydrogenase, b-type cytochrome subunit [K03620]
B1NLA3E_18295: chemotaxis protein CheR [K00575; EC 2.1.1.80]
B1NLA3E_02430: methyl-accepting chemotaxis sensory transducer [K03406]
B1NLA3E_18240: methyl-accepting chemotaxis sensory transducer [K03406]
B1NLA3E_20720: methyl-accepting chemotaxis sensory transducer [K03406]
B1NLA3E_18245: CheW protein [K03408]
B1NLA3E_18250: CheW protein [K03408]
B1NLA3E_18255: two-component sensor histidine kinase [K03407; EC 2.7.13.3]
B1NLA3E_01150: response regulator receiver protein [K03413]
B1NLA3E_07005: chemotaxis protein CheY [K03413]
B1NLA3E_18260: response regulator receiver protein [K03413]
B1NLA3E_18290: response regulator receiver modulated CheB methylesterase [K03412; EC 3.1.1.61, 3.5.1.44]
B1NLA3E_02160: C4-dicarboxylate-binding protein [K11688]
B1NLA3E_20405: histidine kinase [K07717; EC 2.7.13.3]
B1NLA3E_20410: response regulator [K07719]
B1NLA3E_13365: cytochrome b subunit of the bc complex [K00412]
B1NLA3E_06960: cytochrome bd-type quinol oxidase subunit 1 [K00425; EC 7.1.1.7]
B1NLA3E_06965: cytochrome d ubiquinol oxidase, subunit II [K00426; EC 7.1.1.7]
B1NLA3E_18195: negative regulator of flagellin synthesis [K02398]
